764299.3 (emmamglass/ProbioticsAndWomensHealth): Galactose metabolism
Organism: Streptococcus ictaluri 707-05
15 reactions and 34 genes.
The model file names no subsystems; reactions are grouped by the subsystem or pathway that their identifiers have in BiGG, VMH, KEGG or MetaCyc, so a group may be only a fragment of its pathway.
Gene identifiers with a prefix, such as lhf:JCM16775_1974, appear to be sequence matches in KEGG and can belong to other species.

- beta-Lactose + Protein N-pros-phosphohistidine <=> Lactose-6-phosphate + Protein histidine in the cytosol. Protein-N(pai)-phosphohistidine:sugar N(pai)-phosphotransferase (EC 2.7.1.69), encoded by lhf:JCM16775_1974 or leq:BCB68_02665 or eft:M395_00605.
- Dulcose + Protein N-pros-phosphohistidine <=> Galactitol 1-phosphate + Protein histidine in the cytosol. Protein-N(pai)-phosphohistidine:sugar N(pai)-phosphotransferase (EC 2.7.1.69), encoded by siz:SI82_01165 or ecas:ECBG_02367 or siz:SI82_01160 or sak:SAK_0524 or mfun:GXM21_12435 or sanc:SANR_0206 or sanc:SANR_0205 or sds:SDEG_0307 or olo:ADJ70_10450.
- N-Acetyl-beta-D-galactosamine + Protein N-pros-phosphohistidine <=> N-Acetyl-D-galactosamine 6-phosphate + Protein histidine in the cytosol. Protein-N(pai)-phosphohistidine:N-Acetyl-D-galactosamine N(pai)-phosphotransferase (EC 2.7.1.69), encoded by spy:SPy_0630 or sdc:SDSE_0685 or spg:SpyM3_0445 or spy:SPy_0629 or stg:MGAS15252_0549.
- D-Chondrosamine + Protein N-pros-phosphohistidine <=> D-Galactosamine 6-phosphate + Protein histidine in the cytosol. Protein-N(Pai)-Phosphohistidine:D-Galactosamine N(Pai)-Phosphotransferase (EC 2.7.1.69), encoded by stg:MGAS15252_0549.
- Stachyose + H2O <=> Manninotriose + D-Fructose in the cytosol. Stachyose Fructohydrolase (EC 3.2.1.26), encoded by seq:SZO_16160 or kpj:N559_3834.
- H2O + Sucrose <=> D-Fructose + ALPHA-D-GLUCOSE in the cytosol. Sucrose Alpha-Glucohydrolase (EC 3.2.1.10, 3.2.1.20, 3.2.1.26), encoded by seq:SZO_16160 or cbe:Cbei_0735 or sds:SDEG_1899 or sdg:SDE12394_09415 or tur:AT726_07565 or vig:BKP57_12935 or kpj:N559_3834.
- Melitose + H2O <=> Melibiose + D-Fructose in the cytosol. Raffinose Fructohydrolase (EC 3.2.1.26), encoded by seq:SZO_16160 or kpj:N559_3834.
- H2O + beta-Lactose <=> beta D-Galactose + ALPHA-D-GLUCOSE in the cytosol. Lactose galactohydrolase (EC 3.2.1.108), encoded by sez:Sez_1496 or vtu:IX91_03155.
- 6-Phospho-D-galactose <=> D-Tagatose 6-phosphate in the cytosol. D-Galactose 6-phosphate ketol-isomerase (EC 5.3.1.26), encoded by spg:SpyM3_1484 or seq:SZO_15290.
- CTP + D-Tagatose 6-phosphate <=> H+ + CDP + D-Tagatose 1,6-biphosphate in the cytosol. CTP:D-Tagatose 6-phosphate 1-phosphotransferase (EC 2.7.1.11), encoded by sds:SDEG_1095.
- D-Tagatose 1,6-biphosphate <=> Glycerone-phosphate + Glyceraldehyde3-phosphate in the cytosol. D-Tagatose 1,6-Bisphosphate D-Glyceraldehyde-3-Phosphate-Lyase (Glycerone-Phosphate-Forming) (EC 4.1.2.40), encoded by sda:GGS_1582 or sus:Acid_1436 or sub:SUB1454.
- ITP + D-Tagatose 6-phosphate <=> H+ + IDP + D-Tagatose 1,6-biphosphate in the cytosol. ITP:D-Tagatose 6-phosphate 1-phosphotransferase (EC 2.7.1.11), encoded by sds:SDEG_1095.
- UTP + D-Tagatose 6-phosphate <=> UDP + H+ + D-Tagatose 1,6-biphosphate in the cytosol. UTP:D-Tagatose 6-phosphate 1-phosphotransferase (EC 2.7.1.11), encoded by sds:SDEG_1095.
- ATP + D-Tagatose 6-phosphate <=> ADP + H+ + D-Tagatose 1,6-biphosphate in the cytosol. ATP:D-tagatose-6-phosphate 1-phosphotransferase (EC 2.7.1.11, 2.7.1.144, 2.7.1.56), encoded by sds:SDEG_1095 or seu:SEQ_0529.
- D-Galactose 1-phosphate + UDP-glucose <=> UDP-galactose + Glucose-1-phosphate in the cytosol. UDPglucose:alpha-D-galactose-1-phosphate uridylyltransferase (EC 2.7.7.12), encoded by vao:FA707_01720.